One subsystem of 1196163.3 (emmamglass/PATHGENN), a genome-scale metabolic model of Listeria monocytogenes serotype 1/2b str. 10-0810: 8 reactions and 8 genes.
The model file names no subsystems; reactions are grouped by the subsystem or pathway that their identifiers have in BiGG, VMH, KEGG or MetaCyc, so a group may be only a fragment of its pathway.
The model names genes by KEGG entries, such as ccv:CCV52592_0433. These are probably homologs, not this organism's own genes.

1. Fumarate Hydratase, EC 4.2.1.2
   L-Malate <=> Fumarate + H2O  (cytosol)
   Genes: ccv:CCV52592_0433 or lmc:Lm4b_02252

2. Complex_II, EC 1.3.5.1
   Succinate + Q <=> QH2 + Fumarate  (cytosol)
   Genes: lmf:LMOf2365_0376 or law:LACWKB8_0528

3. Pyruvic Carboxylase, EC 6.4.1.1
   ATP + Pyruvate + H2CO3 => ADP + Phosphate + Oxaloacetate + H+  (cytosol)
   Genes: lmf:LMOf2365_1089

4. Citrate Synthase, EC 2.3.3.1, 2.3.3.16, 2.3.3.3
   H2O + Acetyl-CoA + Oxaloacetate => Citrate + CoA + H+  (cytosol)
   Genes: lmf:LMOf2365_1589

5. Aconitate Hydratase, EC 4.2.1.3, 4.2.1.4
   Citrate <=> H2O + cis-Aconitate  (cytosol)
   Genes: lmc:Lm4b_01652

6. Aconitate Hydratase, Cytoplasmic, Putative / Citrate Hydro-Lyase/Aconitase, Putative, EC 4.2.1.3
   cis-Aconitate + H2O <=> Isocitrate  (cytosol)
   Genes: lmc:Lm4b_01652

7. Isocitrate:Nadp+ Oxidoreductase, EC 1.1.1.42
   Isocitrate + NADP <=> NADPH + H+ + Oxalosuccinate  (cytosol)
   Genes: lmc:Lm4b_01577

8. IDH (ambiguous), EC 1.1.1.42, 4.1.1.-
   Oxalosuccinate + H+ => CO2 + 2-Oxoglutarate  (cytosol)
   Genes: lmc:Lm4b_01577

Genes: lmf:LMOf2365_1589, ccv:CCV52592_0433, lmc:Lm4b_02252, lmf:LMOf2365_1089, lmc:Lm4b_01577, lmf:LMOf2365_0376, law:LACWKB8_0528, lmc:Lm4b_01652

Subsystem: Citrate cycle (TCA cycle)